bin_101 (msysbio/microbetag): D-Arginine and D-ornithine metabolism
Organism: an organism or community that the file does not name
5 reactions and 1 gene.
The model file names no subsystems; reactions are grouped by the subsystem or pathway that their identifiers have in BiGG, VMH, KEGG or MetaCyc, so a group may be only a fragment of its pathway.

- Ornithine => D-Ornithine in the cytosol. ORNR, no gene assigned.
- D-Ornithine => (2R,4S)-2,4-diaminopentanoate + H+ in the cytosol. O45AM, no gene assigned.
- (2R,4S)-2,4-diaminopentanoate + H2O + Nicotinamide adenine dinucleotide phosphate => 2-amino-4-oxopentanoate + Nicotinamide adenine dinucleotide phosphate - reduced + Ammonium in the cytosol. DOP1, encoded by c_000000004142_12.
- 2-amino-4-oxopentanoate + Coenzyme A => Acetyl-CoA + D-Alanine in the cytosol. A24T, no gene assigned.
- (2R,4S)-2,4-diaminopentanoate + H2O + Nicotinamide adenine dinucleotide => 2-amino-4-oxopentanoate + Nicotinamide adenine dinucleotide - reduced + Ammonium in the cytosol. DOP2, encoded by c_000000004142_12.